Chloroalkane and chloroalkene degradation - Enterobacter sp. R4-368
KEGG pathway enr00625
Organism: Enterobacter sp. R4-368 (Prokaryotes > Bacteria > Enterobacteria > Enterobacter)
Projected from a reference pathway through KEGG orthologs, so not all of it need apply to this organism.
Class: Metabolism > Xenobiotics biodegradation and metabolism

Reactions:
  Chloroacetaldehyde => Chloroacetic acid. Chloroacetaldehyde + NAD+ + H2O <=> Chloroacetic acid + NADH + H+ (R05286, EC 1.2.1.3). Catalysed by aldehyde dehydrogenase (NAD+): H650_03315.
  trans-3-Chloro-2-propene-1-ol => trans-3-Chloroallyl aldehyde. trans-3-Chloro-2-propene-1-ol + NAD+ <=> trans-3-Chloroallyl aldehyde + NADH + H+ (R05233, EC 1.1.1.1). Catalysed by alcohol dehydrogenase: H650_15510; S-(hydroxymethyl)glutathione dehydrogenase / alcohol dehydrogenase: H650_02290; acetaldehyde dehydrogenase / alcohol dehydrogenase: H650_01735; alcohol dehydrogenase, propanol-preferring: H650_01045, adhP (H650_02830).
  trans-3-Chloroallyl aldehyde => trans-3-Chloroacrylic acid. trans-3-Chloroallyl aldehyde + H2O <=> trans-3-Chloroacrylic acid + 2 H+ (R05237, EC 1.2.1.3). Catalysed by aldehyde dehydrogenase (NAD+): H650_03315.
  cis-3-Chloro-2-propene-1-ol => cis-3-Chloroallyl aldehyde. cis-3-Chloro-2-propene-1-ol + NAD+ <=> cis-3-Chloroallyl aldehyde + NADH + H+ (R05234, EC 1.1.1.1). Catalysed by alcohol dehydrogenase: H650_15510; S-(hydroxymethyl)glutathione dehydrogenase / alcohol dehydrogenase: H650_02290; acetaldehyde dehydrogenase / alcohol dehydrogenase: H650_01735; alcohol dehydrogenase, propanol-preferring: H650_01045, adhP.
  cis-3-Chloroallyl aldehyde => cis-3-Chloroacrylic acid. cis-3-Chloroallyl aldehyde + H2O <=> cis-3-Chloroacrylic acid + 2 H+ (R05238, EC 1.2.1.3). Catalysed by aldehyde dehydrogenase (NAD+): H650_03315.
  Acetylene => Ethylene. Acetylene + Reduced ferredoxin + 2 H+ + ATP + H2O <=> Ethylene + Oxidized ferredoxin + ADP + Orthophosphate (R05496, EC 1.18.6.1). Catalysed by nitrogenase molybdenum-iron protein alpha chain: H650_03215; nitrogenase iron protein NifH: nifH (H650_03210); nitrogenase molybdenum-iron protein beta chain: H650_03220.
